Glycolysis / Gluconeogenesis in an organism or community that the file does not name
Subsystem of P1_C10 (Mvgnu/glyclact), a genome-scale metabolic model of an organism or community that the file does not name. It holds 23 reactions and 46 genes.
The model file names no subsystems; reactions are grouped by the subsystem or pathway that their identifiers have in BiGG, VMH, KEGG or MetaCyc, so a group may be only a fragment of its pathway.

- D-Glycerate 2-phosphate <=> H2O + Phosphoenolpyruvate in the cytosol. Enolase (EC 4.2.1.11), encoded by NLLLEJLF_03534 or NLLLEJLF_04333.
- ADP + H+ + Phosphoenolpyruvate => ATP + Pyruvate in the cytosol. Pyruvate kinase (EC 2.7.1.40), encoded by NLLLEJLF_01291 or NLLLEJLF_01357 or NLLLEJLF_04474.
- Coenzyme A + Nicotinamide adenine dinucleotide + Pyruvate => Acetyl-CoA + CO2 + Nicotinamide adenine dinucleotide - reduced in the cytosol. Pyruvate dehydrogenase (EC 1.2.1.51, 1.2.4.1, 1.8.1.4, 2.3.1.12), encoded by (NLLLEJLF_02071 and NLLLEJLF_02073) or (NLLLEJLF_02071 and NLLLEJLF_02072 and NLLLEJLF_02073).
- ATP + H2O + Pyruvate => AMP + 2 H+ + Phosphoenolpyruvate + Phosphate in the cytosol. Phosphoenolpyruvate synthase (EC 2.7.9.2), encoded by NLLLEJLF_04442.
- D-Glucose 1-phosphate + H2O => D-Glucose + Phosphate in the cytosol. Glucose-1-phosphatase (EC 3.1.3.10), encoded by NLLLEJLF_02839 or NLLLEJLF_03109 or NLLLEJLF_04022.
- ATP + D-Glucose => ADP + D-Glucose 6-phosphate + H+ in the cytosol. Hexokinase (D-glucose:ATP) (EC 2.7.1.1, 2.7.1.2), encoded by NLLLEJLF_00716 or NLLLEJLF_00814 or NLLLEJLF_03180 or NLLLEJLF_03785.
- D-Glucose 6-phosphate + H2O => D-Glucose + Phosphate in the cytosol. Glucose-6-phosphate phosphatase (EC 3.1.3.58, 3.1.3.9), encoded by NLLLEJLF_01000 or NLLLEJLF_03109 or NLLLEJLF_04577.
- D-Glucose 6-phosphate <=> D-Fructose 6-phosphate in the cytosol. Glucose-6-phosphate isomerase (EC 5.3.1.9), encoded by NLLLEJLF_02169 or NLLLEJLF_04065.
- D-Fructose 6-phosphate <=> Dihydroxyacetone + Glyceraldehyde 3-phosphate in the cytosol. Fructose 6-phosphate aldolase (EC 4.1.2), encoded by NLLLEJLF_01003 or NLLLEJLF_03939.
- D-Fructose 1,6-bisphosphate <=> Dihydroxyacetone phosphate + Glyceraldehyde 3-phosphate in the cytosol. Fructose-bisphosphate aldolase (EC 4.1.2.13), encoded by NLLLEJLF_01433 or NLLLEJLF_02756 or NLLLEJLF_02757 or NLLLEJLF_02922 or NLLLEJLF_03680 or NLLLEJLF_04129.
- Dihydroxyacetone phosphate <=> Glyceraldehyde 3-phosphate in the cytosol. Triose-phosphate isomerase (EC 5.3.1.1), encoded by NLLLEJLF_03967.
- Glyceraldehyde 3-phosphate + Nicotinamide adenine dinucleotide + Phosphate <=> 3-Phospho-D-glyceroyl phosphate + H+ + Nicotinamide adenine dinucleotide - reduced in the cytosol. Glyceraldehyde-3-phosphate dehydrogenase (EC 1.2.1.12, 1.2.1.59), encoded by NLLLEJLF_01425 or NLLLEJLF_04512.
- 3-Phospho-D-glyceroyl phosphate + H+ + Nicotinamide adenine dinucleotide phosphate - reduced => Glyceraldehyde 3-phosphate + Nicotinamide adenine dinucleotide phosphate + Phosphate in the cytosol. Glyceraldehyde-3-phosphate dehydrogenase (NAD(P)+) (phosphorylating) (EC 1.2.1.13, 1.2.1.59), encoded by NLLLEJLF_04512.
- 3-Phospho-D-glycerate + ATP <=> 3-Phospho-D-glyceroyl phosphate + ADP in the cytosol. Phosphoglycerate kinase (EC 2.7.2.3), encoded by NLLLEJLF_03681.
- ATP + D-Fructose 6-phosphate => ADP + D-Fructose 1,6-bisphosphate + H+ in the cytosol. Phosphofructokinase (EC 2.7.1.11), encoded by NLLLEJLF_01478 or NLLLEJLF_03971.
- D-Fructose 1,6-bisphosphate + H2O => D-Fructose 6-phosphate + Phosphate in the cytosol. Fructose-bisphosphatase (EC 3.1.3.11), encoded by NLLLEJLF_02381 or NLLLEJLF_02839 or NLLLEJLF_03685 or NLLLEJLF_03963.
- Alpha-D-glucose 6 phosphate <=> D-Fructose 6-phosphate in the cytosol. Glucose-6-phosphateisomerase,glycosome, no gene assigned.
- D-Glucose 1-phosphate + H2O => D-Glucose + Phosphate in the periplasm. Glucose-1-phosphatase (EC 3.1.3.10), encoded by NLLLEJLF_01211 or NLLLEJLF_01778.
- ATP + D-Glucose 1-phosphate + H+ => ADPglucose + Diphosphate in the cytosol. Glucose-1-phosphate adenylyltransferase (EC 2.7.7.27), encoded by NLLLEJLF_02546.
- GTP + Oxaloacetate => CO2 + GDP + Phosphoenolpyruvate in the cytosol. Phosphoenolpyruvate carboxykinase (GTP) (EC 4.1.1.32), encoded by NLLLEJLF_04338.
- D-Glycerate 2-phosphate <=> 3-Phospho-D-glycerate in the cytosol. Phosphoglycerate mutase (EC 5.4.2.1, 5.4.2.11, 5.4.2.12), encoded by NLLLEJLF_00910 or NLLLEJLF_02200 or NLLLEJLF_02712.
- Glycogen C6H10O5 => Branching glycogen in the cytosol. 1,4-alpha-glucan branching enzyme (glycogen -> bglycogen) (EC 2.4.1.18), encoded by NLLLEJLF_02548.
- Branching glycogen => Glycogen C6H10O5 in the cytosol. Glycogen debranching enzyme (bglycogen -> glycogen) (EC 2.4.1.18), encoded by NLLLEJLF_02547.